Cardiolipin Biosynthesis CL(14:0/20:3(11Z,14Z,17Z)/18:0/22:5(7Z,10Z,13Z,16Z,19Z)) (SMP0201912)

Organism: Homo sapiens
Category: Metabolic

Summary
Cardiolipin (CL) is an important component of the inner mitochondrial membrane where it constitutes about 20% of the total lipid composition. It is essential for the optimal function of numerous enzymes that are involved in mitochondrial energy metabolism (Wikipedia). Cardiolipin biosynthesis occurs mainly in the mitochondria, but there also exists an alternative synthesis route for CDP-diacylglycerol that takes place in the endoplasmic reticulum. This second route may supplement this pathway. All membrane-localized enzymes are coloured dark green in the image. First, dihydroxyacetone phosphate (or glycerone phosphate) from glycolysis is used by the cytosolic enzyme glycerol-3-phosphate dehydrogenase [NAD(+)] to synthesize sn-glycerol 3-phosphate. Second, the mitochondrial outer membrane enzyme glycerol-3-phosphate acyltransferase esterifies an acyl-group to the sn-1 position of sn-glycerol 3-phosphate to form 1-acyl-sn-glycerol 3-phosphate (lysophosphatidic acid or LPA). Third, the enzyme 1-acyl-sn-glycerol-3-phosphate acyltransferase converts LPA into phosphatidic acid (PA or 1,2-diacyl-sn-glycerol 3-phosphate) by esterifying an acyl-group to the sn-2 position of the glycerol backbone. PA is then transferred to the inner mitochondrial membrane to continue cardiolipin synthesis. Fourth, magnesium-dependent phosphatidate cytidylyltransferase catalyzes the conversion of PA into CDP-diacylglycerol. Fifth, CDP-diacylglycerol--glycerol-3-phosphate 3-phosphatidyltransferase synthesizes phosphatidylglycerophosphate (PGP). Sixth, phosphatidylglycerophosphatase and protein-tyrosine phosphatase dephosphorylates PGP to form phosphatidylglycerol (PG). Last, cardiolipin synthase catalyzes the synthesis of cardiolipin by transferring a phosphatidyl group from a second CDP-diacylglycerol to PG. It requires a divalent metal cation cofactor.

Proteins
Glycerol-3-phosphate dehydrogenase [NAD(+)], cytoplasmic (GPD1, P21695); 1-Acyl-sn-glycerol-3-phosphate acyltransferase epsilon (AGPAT5, Q9NUQ2); Phosphatidate cytidylyltransferase 2 (CDS2, O95674); CDP-diacylglycerol--glycerol-3-phosphate 3-phosphatidyltransferase, mitochondrial (PGS1, Q32NB8); Phosphatidylglycerophosphatase and protein-tyrosine phosphatase 1 (PTPMT1, Q8WUK0); Cardiolipin synthase (CRLS1, Q9UJA2); Glycerol-3-phosphate acyltransferase

Genes in the diagram
GPAM

Metabolites
CDP-DG(18:0/22:5(7Z,10Z,13Z,16Z,19Z)); Coenzyme A; Cytidine monophosphate; Cytidine triphosphate; Dihydroxyacetone phosphate; Eicosatrienoyl-CoA; Glycerol 3-phosphate; Hydrogen Ion; LysoPA(14:0/0:0); NAD; NADH; PG(16:0/16:0); Phosphate; Pyrophosphate; Tetradecanoyl-CoA ; Water

Reactions among these elements
1. Dihydroxyacetone phosphate + NADH => Glycerol 3-phosphate + NAD; catalyst: Glycerol-3-phosphate dehydrogenase [NAD(+)], cytoplasmic (GPD1)
2. Tetradecanoyl-CoA  + Glycerol 3-phosphate => Coenzyme A + LysoPA(14:0/0:0); catalyst: Glycerol-3-phosphate acyltransferase (GPAM), glycerol-3-phosphate acyltransferase

References
PMID 16678169, PMID 21173190, PMID 22409430, PMID 16460752, PMID 24549054, PMID 7772607, PMID 14702039, PMID 17974005